Lactobacillus salivarius strain KLF005 (Tjmoutinho/Lactobacillus): Arginine and proline metabolism
Organism: Ligilactobacillus salivarius
15 reactions and 17 genes.
The model file names no subsystems; reactions are grouped by the subsystem or pathway that their identifiers have in BiGG, VMH, KEGG or MetaCyc, so a group may be only a fragment of its pathway.

1. ATP:L-glutamate 5-phosphotransferase (rxn00179_c), EC 2.7.2.11
   ATP + L-Glutamate <=> ADP + L-Glutamyl 5-phosphate  (cytosol)
   Genes: 1624__SBML_DOTYSBML_DOT__peg_._1609

2. L-glutamate-5-semialdehyde:NADP+ 5-oxidoreductase (phosphorylating) (rxn02373_c), EC 1.2.1.41
   NADPH + H+ + L-Glutamyl 5-phosphate => NADP + Phosphate + L-Glutamate5-semialdehyde  (cytosol)
   Genes: 1624__SBML_DOTYSBML_DOT__peg_._1608

3. L-glutamate 5-semialdehyde dehydratase (spontaneous) (rxn02374_c)
   L-Glutamate5-semialdehyde => H2O + H+ + 1-Pyrroline-5-carboxylate  (cytosol)

4. L-Proline:NADP+ 5-oxidoreductase (rxn00931_c), EC 1.5.1.2
   NADP + L-Proline <=> NADPH + 2 H+ + 1-Pyrroline-5-carboxylate  (cytosol)
   Genes: 1624__SBML_DOTYSBML_DOT__peg_._815

5. L-Proline:NAD+ 5-oxidoreductase (rxn00929_c), EC 1.5.1.2
   NAD + L-Proline <=> NADH + 2 H+ + 1-Pyrroline-5-carboxylate  (cytosol)
   Genes: 1624__SBML_DOTYSBML_DOT__peg_._815

6. gamma-glutamyl-gamma aminobutyric acid dehydrogenase (rxn05127_c), EC 1.2.1.-
   H2O + NADP + gamma-glutamyl-gamma-butyraldehyde => NADPH + 2 H+ + gamma-Glutamyl-GABA  (cytosol)
   Genes: 1624__SBML_DOTYSBML_DOT__peg_._142

7. 4-Guanidinobutanamide amidohydrolase (rxn02275_c), EC 3.5.1.4
   H2O + 4-Guanidinobutanamide => NH3 + 4-Guanidinobutanoate  (cytosol)
   Genes: 1624__SBML_DOTYSBML_DOT__peg_._1584

8. L-Arginine:4-aminobutanoate amidinotransferase (rxn01461_c), EC 2.1.4.1
   L-Arginine + GABA <=> Ornithine + 4-Guanidinobutanoate  (cytosol)
   Genes: 1624__SBML_DOTYSBML_DOT__peg_._1389 or 1624__SBML_DOTYSBML_DOT__peg_._676

9. L-ornithine carboxy-lyase (putrescine-forming) (rxn00470_c), EC 4.1.1.17
   Ornithine + H+ => CO2 + Putrescine  (cytosol)
   Genes: 1624__SBML_DOTYSBML_DOT__peg_._2164 or 1624__SBML_DOTYSBML_DOT__peg_._1743

10. L-ornithine ammonia-lyase (cyclizing; L-proline-forming) (rxn00471_c), EC 4.3.1.12
   Ornithine <=> NH3 + L-Proline  (cytosol)
   Genes: 1624__SBML_DOTYSBML_DOT__peg_._1790 or 1624__SBML_DOTYSBML_DOT__peg_._1791

11. proline racemase (rxn00933_c), EC 5.1.1.4
   L-Proline <=> D-Proline  (cytosol)
   Genes: 1624__SBML_DOTYSBML_DOT__peg_._603

12. 5-Aminopentanoate:lipoate oxidoreductase (cyclizing) (rxn02029_c), EC 1.21.4.1, 1.4.1.12
   5-Aminopentanoate + Lipoate <=> D-Proline + Dihydrolipoate  (cytosol)
   Genes: 1624__SBML_DOTYSBML_DOT__peg_._600 or (1624__SBML_DOTYSBML_DOT__peg_._598 or 1624__SBML_DOTYSBML_DOT__peg_._602) or (1624__SBML_DOTYSBML_DOT__peg_._598 or 1624__SBML_DOTYSBML_DOT__peg_._602)

13. carbamoyl-phosphate:N2-acetyl-L-ornithine carbamoyltransferase (rxn05012_c), EC 2.1.3.9
   Carbamoylphosphate + N-Acetylornithine => Phosphate + H+ + N-Acetyl-L-citrulline  (cytosol)
   Genes: 1624__SBML_DOTYSBML_DOT__peg_._1388 or 1624__SBML_DOTYSBML_DOT__peg_._201

14. 4-aminobutanal:NAD+ 1-oxidoreductase (rxn01851_c), EC 1.2.1.-, 1.2.1.19, 1.2.1.3
   H2O + NAD + 4-Aminobutanal => NADH + 2 H+ + GABA  (cytosol)
   Genes: 1624__SBML_DOTYSBML_DOT__peg_._142

15. rxn05126 (rxn05126_c), EC 1.2.1.-
   H2O + NAD + gamma-glutamyl-gamma-butyraldehyde => NADH + 2 H+ + gamma-Glutamyl-GABA  (cytosol)
   Genes: 1624__SBML_DOTYSBML_DOT__peg_._142